A KEGG organism pathway
Organism: Burkholderia mallei 2002734299 (Prokaryotes > Bacteria > Betaproteobacteria > Burkholderia)
The steps and any description are KEGG's general ones. This genome's genes are matched to them by orthology.

Genes
BM45_2680: NUDIX domain protein [K08311; EC 3.6.1.-]
BM45_948: ribonuclease, Rne/Rng family domain protein [K08300; EC 3.1.26.12]
eno (BM45_1243): phosphopyruvate hydratase [K01689; EC 4.2.1.11]
pnp (BM45_2169): polyribonucleotide nucleotidyltransferase [K00962; EC 2.7.7.8]
BM45_569: hypothetical protein [K11927; EC 5.6.2.7]
BM45_2245: DEAD/DEAH box helicase family protein [K11927; EC 5.6.2.7]
rnr (BM45_1632): ribonuclease R [K12573; EC 3.1.13.1]
recQ (BM45_140): ATP-dependent DNA helicase RecQ [K03654; EC 5.6.2.4]
rho (BM45_1537): Transcription termination factor [K03628]
dnaK (BM45_2493): chaperone protein DnaK [K04043]
groL (BM45_901): chaperonin GroL [K04077; EC 5.6.1.7]
hfq (BM45_1559): RNA chaperone Hfq [K03666]
hfq (BM45_1617): RNA chaperone Hfq [K03666]
ppk1 (BM45_2016): polyphosphate kinase 1 [K00937; EC 2.7.4.1]
ppk2 (BM45_3537): polyphosphate kinase 2 [K22468; EC 2.7.4.34]
pcnB (BM45_2487): poly(A) polymerase family protein [K00970; EC 2.7.7.19]

This pathway is RNA degradation - Burkholderia mallei 2002734299.
KEGG pathway bmab03018
Class: Genetic Information Processing > Folding, sorting and degradation
